Microbial metabolism in diverse environments - Butyricicoccus porcorum
KEGG pathway bpoc01120
Organism: Butyricicoccus porcorum (Prokaryotes > Bacteria > Clostridia > Butyricicoccus)
Projected from a reference pathway through KEGG orthologs, so not all of it need apply to this organism.
Class: Pathway map

[Semi-phosphorylative Entner-Doudoroff pathway, gluconate => glycerate-3P (module M00308, partly present)]
1) D-Gluconic acid <=> 2-Dehydro-3-deoxy-D-gluconate. Reaction R01538. No gene is listed for this step.
2) 2-Dehydro-3-deoxy-D-gluconate <=> 2-Dehydro-3-deoxy-6-phospho-D-gluconate. ATP + 2-Dehydro-3-deoxy-D-gluconate <=> ADP + 2-Dehydro-3-deoxy-6-phospho-D-gluconate (R01541, EC 2.7.1.45). Catalysed by 2-dehydro-3-deoxygluconokinase: ACLM7Z_07125, ACLM7Z_09725.
3) 2-Dehydro-3-deoxy-6-phospho-D-gluconate <=> D-Glyceraldehyde 3-phosphate + Pyruvate. Reaction R05605. No gene is listed for this step.
4) D-Glyceraldehyde 3-phosphate <=> 3-Phospho-D-glyceroyl phosphate. D-Glyceraldehyde 3-phosphate + Orthophosphate + NAD+ <=> 3-Phospho-D-glyceroyl phosphate + NADH + H+ (R01061, EC 1.2.1.12). Catalysed by glyceraldehyde 3-phosphate dehydrogenase (phosphorylating): gap (ACLM7Z_04715).
5) 3-Phospho-D-glyceroyl phosphate <=> 3-Phospho-D-glycerate. ATP + 3-Phospho-D-glycerate <=> ADP + 3-Phospho-D-glyceroyl phosphate (R01512, EC 2.7.2.3). Catalysed by phosphoglycerate kinase: ACLM7Z_01980.

[Further reactions]
- Fumarate <=> (S)-Malate. (S)-Malate <=> Fumarate + H2O (R01082, EC 4.2.1.2). Catalysed by fumarate hydratase subunit alpha: ACLM7Z_10035; fumarate hydratase subunit beta: ACLM7Z_01040.
- 4-Hydroxybutyryl-CoA <=> Crotonoyl-CoA. 4-Hydroxybutyryl-CoA <=> Crotonoyl-CoA + H2O (R10782, EC 4.2.1.120). Catalysed by 4-hydroxybutyryl-CoA dehydratase / vinylacetyl-CoA-Delta-isomerase: ACLM7Z_05695, ACLM7Z_14360.
- Acetyl-CoA <=> Pyruvate. 2 Reduced ferredoxin + Acetyl-CoA + CO2 + 2 H+ <=> 2 Oxidized ferredoxin + Pyruvate + CoA (R01196, EC 1.2.7.1). Catalysed by pyruvate-ferredoxin/flavodoxin oxidoreductase: nifJ (ACLM7Z_05865).
- Acetyl-CoA <=> Pyruvate. Pyruvate + CoA + Oxidized flavodoxin <=> Acetyl-CoA + CO2 + Reduced flavodoxin (R10866, EC 1.2.8.1). Catalysed by pyruvate-ferredoxin/flavodoxin oxidoreductase: nifJ.
- Pyruvate <=> Phosphoenolpyruvate. ATP + Pyruvate + Orthophosphate <=> AMP + Phosphoenolpyruvate + Diphosphate (R00206, EC 2.7.9.1). Catalysed by pyruvate, orthophosphate dikinase: ppdK (ACLM7Z_00090).
- 2-Oxoglutarate <=> Isocitrate. Isocitrate + NADP+ <=> 2-Oxoglutarate + CO2 + NADPH + H+ (R00267, EC 1.1.1.42). Catalysed by isocitrate dehydrogenase: ACLM7Z_07475.
- Isocitrate <=> Oxalosuccinate. Isocitrate + NADP+ <=> Oxalosuccinate + NADPH + H+ (R01899, EC 1.1.1.42). Catalysed by isocitrate dehydrogenase: ACLM7Z_07475.
- Oxalosuccinate <=> 2-Oxoglutarate. Oxalosuccinate <=> 2-Oxoglutarate + CO2 (R00268, EC 1.1.1.42). Catalysed by isocitrate dehydrogenase: ACLM7Z_07475.
- 2-Oxoglutarate <=> L-Glutamate. L-Glutamate + NADP+ + H2O <=> 2-Oxoglutarate + Ammonia + NADPH + H+ (R00248, EC 1.4.1.4). Catalysed by glutamate dehydrogenase (NADP+): gdhA (ACLM7Z_05985).
- D-Glyceraldehyde 3-phosphate <=> Glycerone phosphate (R01015, EC 5.3.1.1). Catalysed by triosephosphate isomerase (TIM): tpiA (ACLM7Z_01975).
- D-Glyceraldehyde 3-phosphate + Glycerone phosphate <=> D-Fructose 1,6-bisphosphate. D-Fructose 1,6-bisphosphate <=> Glycerone phosphate + D-Glyceraldehyde 3-phosphate (R01068, EC 4.1.2.13). Catalysed by fructose-bisphosphate aldolase, class II: fba (ACLM7Z_07695).
- D-Fructose 6-phosphate + D-Glyceraldehyde 3-phosphate <=> D-Erythrose 4-phosphate + D-Xylulose 5-phosphate (R01067, EC 2.2.1.1). Catalysed by transketolase: ACLM7Z_04620, ACLM7Z_14350.
- D-Erythrose 4-phosphate + Glycerone phosphate <=> Sedoheptulose 1,7-bisphosphate. Sedoheptulose 1,7-bisphosphate <=> Glycerone phosphate + D-Erythrose 4-phosphate (R01829, EC 4.1.2.13). Catalysed by fructose-bisphosphate aldolase, class II: fba.
- Sedoheptulose 7-phosphate + D-Glyceraldehyde 3-phosphate <=> D-Ribose 5-phosphate + D-Xylulose 5-phosphate (R01641, EC 2.2.1.1). Catalysed by transketolase: ACLM7Z_04620, ACLM7Z_14350.
- Glycine <=> L-Serine. 5,10-Methylenetetrahydrofolate + Glycine + H2O <=> Tetrahydrofolate + L-Serine (R00945, EC 2.1.2.1). Catalysed by glycine hydroxymethyltransferase: glyA (ACLM7Z_07000).
- Phenylacetic acid <=> Phenylacetyl-CoA. ATP + Phenylacetic acid + CoA <=> AMP + Diphosphate + Phenylacetyl-CoA (R02539, EC 6.2.1.30). Catalysed by phenylacetate-CoA ligase: ACLM7Z_05590.
- Acetyl phosphate <=> Acetyl-CoA. Acetyl-CoA + Orthophosphate <=> CoA + Acetyl phosphate (R00230, EC 2.3.1.8). Catalysed by phosphate acetyltransferase: pta (ACLM7Z_03965).
- Oxaloacetate <=> Phosphoenolpyruvate. ATP + Oxaloacetate <=> ADP + Phosphoenolpyruvate + CO2 (R00341, EC 4.1.1.49). Catalysed by phosphoenolpyruvate carboxykinase (ATP): pckA (ACLM7Z_00840).
- Sulfate <=> Adenylyl sulfate. ATP + Sulfate <=> Diphosphate + Adenylyl sulfate (R00529, EC 2.7.7.4). Catalysed by sulfate adenylyltransferase subunit 1: ACLM7Z_13395; sulfate adenylyltransferase subunit 2: cysD (ACLM7Z_13400).
- Ethylene glycol <=> Glycolaldehyde. Ethylene glycol + NAD+ <=> Glycolaldehyde + NADH + H+ (R01781, EC 1.1.1.77). Catalysed by lactaldehyde reductase: fucO (ACLM7Z_13500).
- Hydroxymethylbilane <=> Uroporphyrinogen III. Hydroxymethylbilane <=> Uroporphyrinogen III + H2O (R03165, EC 4.2.1.75). Catalysed by uroporphyrinogen III methyltransferase / synthase: cobA (ACLM7Z_06900).
- Uroporphyrinogen III <=> Precorrin 2. 2 S-Adenosyl-L-methionine + Uroporphyrinogen III <=> 2 S-Adenosyl-L-homocysteine + Precorrin 2 (R03194, EC 2.1.1.107). Catalysed by uroporphyrinogen III methyltransferase / synthase: cobA.
- Glycerone phosphate <=> Methylglyoxal. Glycerone phosphate <=> Methylglyoxal + Orthophosphate (R01016, EC 4.2.3.3). Catalysed by methylglyoxal synthase: mgsA (ACLM7Z_02965).
- D-Ribose 5-phosphate <=> 5-Phospho-alpha-D-ribose 1-diphosphate. ATP + D-Ribose 5-phosphate <=> AMP + 5-Phospho-alpha-D-ribose 1-diphosphate (R01049, EC 2.7.6.1). Catalysed by ribose-phosphate pyrophosphokinase: ACLM7Z_02460.
- Hydrogen sulfide + O-Acetyl-L-serine <=> Acetate + L-Cysteine. O-Acetyl-L-serine + Hydrogen sulfide <=> L-Cysteine + Acetate (R00897, EC 2.5.1.47). Catalysed by cysteine synthase: cysK (ACLM7Z_09075).
- L-Serine <=> 5,10-Methylenetetrahydromethanopterin. L-Serine + 5,6,7,8-Tetrahydromethanopterin <=> 5,10-Methylenetetrahydromethanopterin + Glycine + H2O (R09099, EC 2.1.2.1). Catalysed by glycine hydroxymethyltransferase: glyA.
- Xanthine <=> Urate. Xanthine + NAD+ + H2O <=> Urate + NADH + H+ (R02103, EC 1.17.1.4). Catalysed by xanthine dehydrogenase iron-sulfur-binding subunit: xdhC (ACLM7Z_09395).
- Urea <=> HCO3- + Ammonia. Urea + 2 H2O <=> HCO3- + 2 Ammonia (R13420, EC 3.5.1.5). Catalysed by urease subunit alpha: ureC (ACLM7Z_09845); urease subunit gamma: ureA (ACLM7Z_09835).
- UDP-glucose <=> UDP-glucuronate. UDP-glucose + H2O + 2 NAD+ <=> UDP-glucuronate + 2 NADH + 2 H+ (R00286, EC 1.1.1.22). Catalysed by UDPglucose 6-dehydrogenase: ACLM7Z_12725.
- D-Fructose 1-phosphate <=> Glycerone phosphate. D-Fructose 1-phosphate <=> Glycerone phosphate + D-Glyceraldehyde (R02568, EC 4.1.2.13). Catalysed by fructose-bisphosphate aldolase, class II: fba.
- Butanoyl-CoA <=> Crotonoyl-CoA. Butanoyl-CoA + FAD <=> FADH2 + Crotonoyl-CoA (R01175, EC 1.3.8.1). Catalysed by butyryl-CoA dehydrogenase: ACLM7Z_04385.
- myo-Inositol <=> 2,4,6/3,5-Pentahydroxycyclohexanone. myo-Inositol + NAD+ <=> 2,4,6/3,5-Pentahydroxycyclohexanone + NADH + H+ (R01183, EC 1.1.1.18). Catalysed by myo-inositol 2-dehydrogenase / D-chiro-inositol 1-dehydrogenase: ACLM7Z_00770, iolG (ACLM7Z_04645), ACLM7Z_05620, ACLM7Z_07550, iolG (ACLM7Z_09665), iolG (ACLM7Z_10690), iolG (ACLM7Z_10810), ACLM7Z_10860.
- 5-Deoxy-D-glucuronate <=> 2-Deoxy-5-keto-D-gluconic acid (R08503, EC 5.3.1.30). Catalysed by 5-deoxy-glucuronate isomerase: ACLM7Z_14375.
- Lactoyl-CoA <=> (S)-Lactate. Lactoyl-CoA + Acetate <=> (S)-Lactate + Acetyl-CoA (R05508, EC 2.8.3.1). Catalysed by propionate CoA-transferase: ACLM7Z_05685.
- D-Mannonate <=> 2-Dehydro-3-deoxy-D-gluconate. D-Mannonate <=> 2-Dehydro-3-deoxy-D-gluconate + H2O (R05606, EC 4.2.1.8). Catalysed by mannonate dehydratase: uxuA (ACLM7Z_09705).
- 1D-chiro-Inositol <=> 1-Keto-D-chiro-inositol. 1D-chiro-Inositol + NAD+ <=> 1-Keto-D-chiro-inositol + NADH + H+ (R09951, EC 1.1.1.369). Catalysed by myo-inositol 2-dehydrogenase / D-chiro-inositol 1-dehydrogenase: ACLM7Z_00770, iolG, ACLM7Z_05620, ACLM7Z_07550, ACLM7Z_10860.
- 1-Keto-D-chiro-inositol <=> 2,4,6/3,5-Pentahydroxycyclohexanone (R09952, EC 5.3.99.11). Catalysed by 2-keto-myo-inositol isomerase: ACLM7Z_10805.
